166 (SBRG/bigg_models): Exchange
Organism: an organism or community that the file does not name
52 reactions and 3 genes.

- Thiosulfate + O-Acetyl-L-serine -> Acetate + S-Sulfo-L-cysteine in the cytosol. O-acetyl-L-serine sulfhydrylase (EC 2.5.1.47), encoded by UM146_04520.
- 2 Reduced glutathione + Hydrogen peroxide -> 2 H2O + Oxidized glutathione in the cytosol. GSHPO, encoded by UM146_08600.
- Agmatine [periplasm] + Putrescine [cytosol] <-> Agmatine [cytosol] + Putrescine [periplasm]. Agmatine/putrescine antiporter (periplasm), encoded by UM146_14635.
- Iron -> fe_e in the extracellular. EX_fe(e), no gene assigned.
Boundary reactions, extracellular, closed by default: Chitobiose.
Boundary reactions, extracellular, leaves the system: Membrane LPS mixture; 4-Hydroxyphenylacetate; 4-Aminobenzoate; cis-Aconitate; Ferrioxamine-B; tricarballylate; Trithionate; 4-Hydroxy-L-threonine; Ferrioxamine-E-fe; Ferrioxamine-E; Phosphoenolpyruvate; 2-3-dihydroxybenzoylserine trimer; Tetrathionate; Salmochelin-S4; D-Tagatose; Oxaloacetate; Salmochelin-S2-Fe-III; L-Cystine; 2-3-dihydroxybenzoylserine trimer-Fe-III; 2-Deoxy-D-ribose; Ferrioxamine-B-fe; Salmochelin-S4-Fe-III; D-Glycerate-2-phosphate; Formamide; Salmochelin-SX; 2-Aminoethylphosphonate; Isocitrate; O-antigen-x20-core-oligosaccharide-lipid-A; residual-atoms-of-reaction-DMBZIDSYN; Salmochelin-S2; N-Ribosylnicotinamide; Aminoimidazole-riboside; 1-deoxy-D-xylulose; 3-Phospho-D-glycerate; Undecaprenyl diphosphate galactose-rhamnose-mannose-abequose; Ferrioxamine-G-fe; Undecaprenyl diphosphate galactose-rhamnose-mannose-abequose-acetyl; L-gulonate; Ferrioxamine-G; Diacetyl; cellobiose; (R,R)-2,3-Butanediol; 1,3-Propanediol; Ribitol; Benzoate; D-Arabitol; KO-KDO-LIPID A.